Model Exported from COBRA Toolbox (emilpaulitz/PCM): MetaCyc:glycolysis I (from glucose 6-phosphate)
Organism: Arabidopsis thaliana
10 reactions and 21 genes.

- 2-Phosphoglycerate <-> H2O, water + Phosphoenolpyruvate in the chloroplast. 2-phospho-D-glycerate hydro-lyase (phosphoenolpyruvate-forming) (EC 4.2.1.11), encoded by Lj0g3v0334549.1.
- H2O, water + Fructose 1,6-bisphosphate -> Orthophosphate + 2 H+, proton + D-Fructose 6-phosphate in the chloroplast. D-Fructose-1,6-bisphosphate 1-phosphohydrolase (EC 3.1.3.11), encoded by Lj1g3v3438870.1.
- Adenosine 5-triphosphate + H+, proton + D-Fructose 6-phosphate -> Adenosine 5-diphosphate + Fructose 1,6-bisphosphate in the chloroplast. ATP:D-fructose-6-phosphate 1-phosphotransferase (EC 2.7.1.11), encoded by Lj0g3v0258989.1 or Lj2g3v1453880.1.
- Adenosine 5-triphosphate + 3-Phosphoglycerate <-> Adenosine 5-diphosphate + 3-Phospho-D-glyceroyl phosphate in the chloroplast. ATP:3-phospho-D-glycerate 1-phosphotransferase (EC 2.7.2.3), encoded by Lj3g3v0950490.1 or Lj3g3v0950490.2 or Lj3g3v0950510.2.
- Adenosine 5-diphosphate + Phosphoenolpyruvate + H+, proton -> Adenosine 5-triphosphate + Pyruvate in the chloroplast. Pyr kinase (EC 2.7.1.40), encoded by (PKp3 [At1g32440] and Lj5g3v1207980.1) or (Lj5g3v1207980.1 and Lj0g3v0268789.1).
- H2O, water + Adenosine 5-triphosphate + Pyruvate -> Orthophosphate + Adenosine 5-monophosphate + Phosphoenolpyruvate + 2 H+, proton in the chloroplast. ATP:pyruvate,water phosphotransferase (EC 2.7.9.2), encoded by GRMZM2G412611_T01.CDS. Evidence and GPR from Uniprot or BRENDA
- Fructose 1,6-bisphosphate <-> 4 H+, proton + Dihydroxyacetone phosphate + Glyceraldehyde 3-phosphate in the chloroplast. D-fructose-1,6-bisphosphate D-glyceraldehyde-3-phosphate-lyase (glycerone-phosphate-forming) (EC 4.1.2.13), encoded by Lj3g3v3386710.1 or Lj4g3v1683080.1 or Lj5g3v2169570.1.
- Glyceraldehyde 3-phosphate <-> Dihydroxyacetone phosphate in the chloroplast. D-glyceraldehyde-3-phosphate aldose-ketose-isomerase (EC 5.3.1.1), encoded by Lj1g3v4668040.1.
- alpha-D-Glucose 6-phosphate <-> D-Fructose 6-phosphate in the chloroplast. alpha-D-Glucose 6-phosphate ketol-isomerase (EC 5.3.1.9), encoded by Lj0g3v0299609.1 or Lj1g3v1582530.1.
- 2-Phosphoglycerate <-> 3-Phosphoglycerate in the chloroplast. D-phosphoglycerate 2,3-phosphomutase (EC 5.4.2.11, 5.4.2.12), encoded by Lj0g3v0032249.1 or Lj1g3v0638730.1 or Lj1g3v0638730.2 or Lj4g3v2820090.1.